Ubiquinone and other terpenoid-quinone biosynthesis - Haemophilus influenzae Hi375
KEGG pathway hih00130
Organism: Haemophilus influenzae Hi375 (Prokaryotes > Bacteria > other Gammaproteobacteria > Haemophilus)
Genes are placed on KEGG's reference pathway by orthology. The organism may not use every step.
Class: Metabolism > Metabolism of cofactors and vitamins

Ubiquinone (UQ), also called coenzyme Q, and plastoquinone (PQ) are electron carriers in oxidative phosphorylation and photosynthesis, respectively. The quinoid nucleus of ubiquinone is derived from the shikimate pathway; 4-hydroxybenzoate is directly formed from chorismate in bacteria, while it can be formed from either chorismate or tyrosine in yeast. The following biosynthesis of terpenoid moiety involves reactions of prenylation, decarboxylation, and three hydroxylations alternating with three methylations. The order of these reactions are somewhat different between bacteria and yeast. Phylloquinone (vitamin K1), menaquinone (vitamin K2), and tocopherol (vitamin E) are fat-soluble vitamins. Phylloquinone is a compound present in all photosynthetic plants serving as a cofactor for photosystem I-mediated electron transport. Menaquinone is an obligatory component of the electron-transfer pathway in bacteria.

## Menaquinone biosynthesis, chorismate (+ polyprenyl-PP) => menaquinol (module M00116, partly present)
1) Chorismate <=> Isochorismate (R01717, EC 5.4.4.2). Catalysed by menaquinone-specific isochorismate synthase: NF38_03960.
2) Isochorismate => 2-Succinyl-5-enolpyruvyl-6-hydroxy-3-cyclohexene-1-carboxylate. Isochorismate + 2-Oxoglutarate <=> 2-Succinyl-5-enolpyruvyl-6-hydroxy-3-cyclohexene-1-carboxylate + CO2 (R08165, EC 2.2.1.9). Catalysed by 2-succinyl-5-enolpyruvyl-6-hydroxy-3-cyclohexene-1-carboxylate synthase: NF38_03965.
3) 2-Succinyl-5-enolpyruvyl-6-hydroxy-3-cyclohexene-1-carboxylate => (1R,6R)-6-Hydroxy-2-succinylcyclohexa-2,4-diene-1-carboxylate. 2-Succinyl-5-enolpyruvyl-6-hydroxy-3-cyclohexene-1-carboxylate <=> (1R,6R)-6-Hydroxy-2-succinylcyclohexa-2,4-diene-1-carboxylate + Pyruvate (R08166, EC 4.2.99.20). Catalysed by 2-succinyl-6-hydroxy-2,4-cyclohexadiene-1-carboxylate synthase: NF38_03970.
4) (1R,6R)-6-Hydroxy-2-succinylcyclohexa-2,4-diene-1-carboxylate => 2-Succinylbenzoate. 2-Succinylbenzoate + H2O <=> (1R,6R)-6-Hydroxy-2-succinylcyclohexa-2,4-diene-1-carboxylate (R04031, EC 4.2.1.113). Catalysed by o-succinylbenzoate synthase: NF38_00115.
5) 2-Succinylbenzoate => 2-Succinylbenzoyl-CoA. ATP + 2-Succinylbenzoate + CoA <=> AMP + Diphosphate + 2-Succinylbenzoyl-CoA (R04030, EC 6.2.1.26). Catalysed by o-succinylbenzoate---CoA ligase: NF38_04455.
6) 2-Succinylbenzoyl-CoA <=> 1,4-Dihydroxy-2-naphthoyl-CoA. 2-Succinylbenzoyl-CoA <=> 1,4-Dihydroxy-2-naphthoyl-CoA + H2O (R07263, EC 4.1.3.36). Catalysed by naphthoate synthase: NF38_00120.
7) 1,4-Dihydroxy-2-naphthoyl-CoA => 1,4-Dihydroxy-2-naphthoate. 1,4-Dihydroxy-2-naphthoyl-CoA + H2O <=> 1,4-Dihydroxy-2-naphthoate + CoA (R07262, EC 3.1.2.28). Catalysed by 1,4-dihydroxy-2-naphthoyl-CoA hydrolase: NF38_08330.
8) 1,4-Dihydroxy-2-naphthoate + all-trans-Polyprenyl diphosphate => Demethylmenaquinol. all-trans-Polyprenyl diphosphate + 1,4-Dihydroxy-2-naphthoate <=> Demethylmenaquinol + Diphosphate + CO2 (R10757, EC 2.5.1.74). Catalysed by 1,4-dihydroxy-2-naphthoate polyprenyltransferase: NF38_02520.
9) Demethylmenaquinol => Menaquinol. Reaction R09736. No gene is listed for this step.

## Further reactions
- Phylloquinone => Phylloquinol. Phylloquinone + NADH + H+ <=> Phylloquinol + NAD+ (R03816, EC 1.6.5.2). Catalysed by NAD(P)H dehydrogenase (quinone): NF38_07525.
- Menaquinone => Menaquinol. Menaquinone + H+ + NADH <=> Menaquinol + NAD+ (R02964, EC 1.6.5.2). Catalysed by NAD(P)H dehydrogenase (quinone): NF38_07525.
